Pathway: Carbon metabolism - Bradyrhizobium brasilense 5G1B
KEGG pathway baut01200
Organism: Bradyrhizobium brasilense 5G1B (Prokaryotes > Bacteria > Alphaproteobacteria > Bradyrhizobium)
Genes are placed on KEGG's reference pathway by orthology. The organism may not use every step.
Class: Pathway map

## Reductive pentose phosphate cycle (Calvin cycle) (module M00165, complete in this genome)
1. CO2 + D-Ribulose 1,5-bisphosphate => 3-Phospho-D-glycerate. D-Ribulose 1,5-bisphosphate + CO2 + H2O <=> 2 3-Phospho-D-glycerate (R00024, EC 4.1.1.39). Catalysed by ribulose-bisphosphate carboxylase large chain: QA635_27175; ribulose-bisphosphate carboxylase small chain: QA635_27170.
2. 3-Phospho-D-glycerate <=> 3-Phospho-D-glyceroyl phosphate. ATP + 3-Phospho-D-glycerate <=> ADP + 3-Phospho-D-glyceroyl phosphate (R01512, EC 2.7.2.3). Catalysed by phosphoglycerate kinase: QA635_37385.
3. 3-Phospho-D-glyceroyl phosphate <=> D-Glyceraldehyde 3-phosphate. D-Glyceraldehyde 3-phosphate + Orthophosphate + NAD+ <=> 3-Phospho-D-glyceroyl phosphate + NADH + H+ (R01061, EC 1.2.1.12). Catalysed by glyceraldehyde 3-phosphate dehydrogenase (phosphorylating): gap (QA635_37380).
4. D-Glyceraldehyde 3-phosphate <=> Glycerone phosphate (R01015, EC 5.3.1.1). Catalysed by triosephosphate isomerase (TIM): tpiA (QA635_21350).
5. D-Glyceraldehyde 3-phosphate + Glycerone phosphate <=> D-Fructose 1,6-bisphosphate. D-Fructose 1,6-bisphosphate <=> Glycerone phosphate + D-Glyceraldehyde 3-phosphate (R01068, EC 4.1.2.13). Catalysed by fructose 1,6-bisphosphate aldolase/phosphatase: QA635_29990; fructose-bisphosphate aldolase, class I: QA635_37395; fructose-bisphosphate aldolase, class II: fba (QA635_27180), fba (QA635_37390).
6. D-Fructose 1,6-bisphosphate => D-Fructose 6-phosphate. D-Fructose 1,6-bisphosphate + H2O <=> D-Fructose 6-phosphate + Orthophosphate (R00762, EC 3.1.3.11). Catalysed by fructose 1,6-bisphosphate aldolase/phosphatase: QA635_29990; fructose-1,6-bisphosphatase I: QA635_27195; fructose-1,6-bisphosphatase II / sedoheptulose-1,7-bisphosphatase: glpX (QA635_23270).
7. D-Fructose 6-phosphate + D-Glyceraldehyde 3-phosphate <=> D-Erythrose 4-phosphate + D-Xylulose 5-phosphate (R01067, EC 2.2.1.1). Catalysed by transketolase: tkt (QA635_27185), tkt (QA635_37375).
8. D-Erythrose 4-phosphate + Glycerone phosphate => Sedoheptulose 1,7-bisphosphate. Sedoheptulose 1,7-bisphosphate <=> Glycerone phosphate + D-Erythrose 4-phosphate (R01829, EC 4.1.2.13). Catalysed by fructose-bisphosphate aldolase, class I: QA635_37395; fructose-bisphosphate aldolase, class II: fba.
9. From the product of step 7: D-Erythrose 4-phosphate + D-Fructose 6-phosphate <=> Sedoheptulose 7-phosphate + D-Glyceraldehyde 3-phosphate. Sedoheptulose 7-phosphate + D-Glyceraldehyde 3-phosphate <=> D-Erythrose 4-phosphate + D-Fructose 6-phosphate (R08575, EC 2.2.1.2). Catalysed by transaldolase / glucose-6-phosphate isomerase: QA635_12690.
10. From the product of step 8: Sedoheptulose 1,7-bisphosphate => Sedoheptulose 7-phosphate. Sedoheptulose 1,7-bisphosphate + H2O <=> Sedoheptulose 7-phosphate + Orthophosphate (R01845, EC 3.1.3.11, 3.1.3.37). Catalysed by fructose-1,6-bisphosphatase II / sedoheptulose-1,7-bisphosphatase: glpX.
11. Sedoheptulose 7-phosphate + D-Glyceraldehyde 3-phosphate <=> D-Ribose 5-phosphate + D-Xylulose 5-phosphate (R01641, EC 2.2.1.1). Catalysed by transketolase: tkt.
12. D-Ribose 5-phosphate <=> D-Ribulose 5-phosphate (R01056, EC 5.3.1.6). Catalysed by ribose 5-phosphate isomerase A: rpiA (QA635_25900).
13. From the product of step 11: D-Xylulose 5-phosphate <=> D-Ribulose 5-phosphate. D-Ribulose 5-phosphate <=> D-Xylulose 5-phosphate (R01529, EC 5.1.3.1). Catalysed by ribulose-phosphate 3-epimerase: rpe (QA635_17045).
14. D-Ribulose 5-phosphate => D-Ribulose 1,5-bisphosphate. ATP + D-Ribulose 5-phosphate <=> ADP + D-Ribulose 1,5-bisphosphate (R01523, EC 2.7.1.19). Catalysed by phosphoribulokinase: QA635_27190.

## Pentose phosphate pathway (Pentose phosphate cycle) (module M00004, complete in this genome)
1. beta-D-Glucose 6-phosphate => D-Glucono-1,5-lactone 6-phosphate. beta-D-Glucose 6-phosphate + NADP+ <=> D-Glucono-1,5-lactone 6-phosphate + NADPH + H+ (R02736, EC 1.1.1.363, 1.1.1.49). Catalysed by glucose-6-phosphate 1-dehydrogenase: zwf (QA635_07995), zwf (QA635_12680). Alternatively: beta-D-Glucose 6-phosphate + NAD+ <=> D-Glucono-1,5-lactone 6-phosphate + NADH + H+ (R10907, EC 1.1.1.363). Catalysed by glucose-6-phosphate 1-dehydrogenase: zwf.
2. D-Glucono-1,5-lactone 6-phosphate => 6-Phospho-D-gluconate. D-Glucono-1,5-lactone 6-phosphate + H2O <=> 6-Phospho-D-gluconate (R02035, EC 3.1.1.31). Catalysed by 6-phosphogluconolactonase: pgl (QA635_12675).
3. 6-Phospho-D-gluconate => D-Ribulose 5-phosphate. 6-Phospho-D-gluconate + NADP+ <=> D-Ribulose 5-phosphate + CO2 + NADPH + H+ (R01528, EC 1.1.1.44). Catalysed by 6-phosphogluconate dehydrogenase: gnd (QA635_12685). Alternatively: 6-Phospho-D-gluconate + NAD+ <=> D-Ribulose 5-phosphate + CO2 + NADH + H+ (R10221, EC 1.1.1.343). Catalysed by 6-phosphogluconate dehydrogenase: gnd.
4. D-Ribulose 5-phosphate <=> D-Xylulose 5-phosphate. Reaction R01529 (rpe), as in step 13 of module M00165.
5. From the product of step 3: D-Ribulose 5-phosphate <=> D-Ribose 5-phosphate. Reaction R01056 (rpiA), as in step 12 of module M00165.
6. D-Ribose 5-phosphate + D-Xylulose 5-phosphate <=> Sedoheptulose 7-phosphate + D-Glyceraldehyde 3-phosphate. Reaction R01641 (tkt), as in step 11 of module M00165.
7. Sedoheptulose 7-phosphate + D-Glyceraldehyde 3-phosphate <=> D-Erythrose 4-phosphate + D-Fructose 6-phosphate. Reaction R08575 (QA635_12690), as in step 9 of module M00165.
8. D-Erythrose 4-phosphate + D-Xylulose 5-phosphate <=> D-Fructose 6-phosphate + D-Glyceraldehyde 3-phosphate. Reaction R01067 (tkt), as in step 7 of module M00165.
9. D-Fructose 6-phosphate <=> alpha-D-Glucose 6-phosphate. alpha-D-Glucose 6-phosphate <=> D-Fructose 6-phosphate (R13199, EC 5.3.1.9). Catalysed by transaldolase / glucose-6-phosphate isomerase: QA635_12690.
10. alpha-D-Glucose 6-phosphate <=> beta-D-Glucose 6-phosphate (R02739, EC 5.3.1.9). Catalysed by transaldolase / glucose-6-phosphate isomerase: QA635_12690.

## Glycolysis (Embden-Meyerhof pathway), glucose => pyruvate (module M00001, complete in this genome)
1. alpha-D-Glucose => alpha-D-Glucose 6-phosphate. Polyphosphate + alpha-D-Glucose <=> Polyphosphate + alpha-D-Glucose 6-phosphate (R02189, EC 2.7.1.63). Catalysed by polyphosphate glucokinase: QA635_23810.
2. alpha-D-Glucose 6-phosphate <=> D-Fructose 6-phosphate. Reaction R13199 (QA635_12690), as in step 9 of module M00004.
3. D-Fructose 6-phosphate => D-Fructose 1,6-bisphosphate. ATP + D-Fructose 6-phosphate <=> ADP + D-Fructose 1,6-bisphosphate (R00756, EC 2.7.1.11). Catalysed by ATP-dependent phosphofructokinase / diphosphate-dependent phosphofructokinase: QA635_29995.
4. D-Fructose 1,6-bisphosphate <=> Glycerone phosphate + D-Glyceraldehyde 3-phosphate. Reaction R01068 (QA635_29990, QA635_37395, fba), as in step 5 of module M00165.
5. Glycerone phosphate <=> D-Glyceraldehyde 3-phosphate. Reaction R01015 (tpiA), as in step 4 of module M00165.
6. D-Glyceraldehyde 3-phosphate <=> 3-Phospho-D-glyceroyl phosphate. Reaction R01061 (gap), as in step 3 of module M00165.
7. 3-Phospho-D-glyceroyl phosphate <=> 3-Phospho-D-glycerate. Reaction R01512 (QA635_37385), as in step 2 of module M00165.
8. 3-Phospho-D-glycerate <=> 2-Phospho-D-glycerate. 2-Phospho-D-glycerate <=> 3-Phospho-D-glycerate (R01518, EC 5.4.2.11). Catalysed by 2,3-bisphosphoglycerate-dependent phosphoglycerate mutase: QA635_00820.
9. 2-Phospho-D-glycerate <=> Phosphoenolpyruvate. 2-Phospho-D-glycerate <=> Phosphoenolpyruvate + H2O (R00658, EC 4.2.1.11). Catalysed by enolase 1/2/3: eno (QA635_21425).
10. Phosphoenolpyruvate => Pyruvate. ATP + Pyruvate <=> ADP + Phosphoenolpyruvate (R00200, EC 2.7.1.40). Catalysed by pyruvate kinase: pyk (QA635_06385), pyk (QA635_26520).

## Citrate cycle (TCA cycle, Krebs cycle) (module M00009, complete in this genome)
1. Acetyl-CoA + Oxaloacetate <=> Citrate. Citrate + CoA <=> Acetyl-CoA + H2O + Oxaloacetate (R00351, EC 2.3.3.1). Catalysed by citrate synthase: gltA (QA635_21215), QA635_40565, QA635_40570.
2. Citrate => Isocitrate. Citrate <=> cis-Aconitate + H2O (R01325, EC 4.2.1.3). Catalysed by aconitate hydratase A / 2-methylisocitrate dehydratase: acnA (QA635_02095). Then: Isocitrate <=> cis-Aconitate + H2O (R01900, EC 4.2.1.3). Catalysed by aconitate hydratase A / 2-methylisocitrate dehydratase: acnA. Alternatively: Citrate <=> Isocitrate (R01324, EC 4.2.1.3). Catalysed by aconitate hydratase A / 2-methylisocitrate dehydratase: acnA.
3. Isocitrate => 2-Oxoglutarate. Isocitrate + NADP+ <=> Oxalosuccinate + NADPH + H+ (R01899, EC 1.1.1.42). Catalysed by isocitrate dehydrogenase: QA635_16695. Then: Oxalosuccinate <=> 2-Oxoglutarate + CO2 (R00268, EC 1.1.1.42). Catalysed by isocitrate dehydrogenase: QA635_16695. Alternatively: Isocitrate + NADP+ <=> 2-Oxoglutarate + CO2 + NADPH + H+ (R00267, EC 1.1.1.42). Catalysed by isocitrate dehydrogenase: QA635_16695.
4. 2-Oxoglutarate + Enzyme N6-(lipoyl)lysine => [Dihydrolipoyllysine-residue succinyltransferase] S-succinyldihydrolipoyllysine. 2-Oxoglutarate + Thiamin diphosphate <=> 3-Carboxy-1-hydroxypropyl-ThPP + CO2 (R00621, EC 1.2.4.2). Catalysed by 2-oxoglutarate dehydrogenase E1 component: QA635_02160. Then: 3-Carboxy-1-hydroxypropyl-ThPP + Enzyme N6-(lipoyl)lysine <=> [Dihydrolipoyllysine-residue succinyltransferase] S-succinyldihydrolipoyllysine + Thiamin diphosphate (R03316, EC 1.2.4.2). Catalysed by 2-oxoglutarate dehydrogenase E1 component: QA635_02160. Alternatively: 2-Oxoglutarate + Enzyme N6-(lipoyl)lysine <=> [Dihydrolipoyllysine-residue succinyltransferase] S-succinyldihydrolipoyllysine + CO2 (R01700, EC 1.2.4.2). Catalysed by 2-oxoglutarate dehydrogenase E1 component: QA635_02160.
5. [Dihydrolipoyllysine-residue succinyltransferase] S-succinyldihydrolipoyllysine => Succinyl-CoA + Enzyme N6-(dihydrolipoyl)lysine. Succinyl-CoA + Enzyme N6-(dihydrolipoyl)lysine <=> CoA + [Dihydrolipoyllysine-residue succinyltransferase] S-succinyldihydrolipoyllysine (R02570, EC 2.3.1.61). Catalysed by 2-oxoglutarate dehydrogenase E2 component (dihydrolipoamide succinyltransferase): odhB (QA635_02165).
6. Enzyme N6-(dihydrolipoyl)lysine => Enzyme N6-(lipoyl)lysine. Enzyme N6-(dihydrolipoyl)lysine + NAD+ <=> Enzyme N6-(lipoyl)lysine + NADH + H+ (R07618, EC 1.8.1.4). Catalysed by dihydrolipoyl dehydrogenase: lpdA (QA635_02175), lpdA (QA635_21475).
  Alternative to steps 4-5: 2-Oxoglutarate <=> Succinyl-CoA. 2 Reduced ferredoxin + Succinyl-CoA + CO2 + 2 H+ <=> 2 Oxidized ferredoxin + 2-Oxoglutarate + CoA (R01197, EC 1.2.7.11, 1.2.7.3). Catalysed by 2-oxoglutarate/2-oxoacid ferredoxin oxidoreductase subunit alpha: QA635_12730; 2-oxoglutarate/2-oxoacid ferredoxin oxidoreductase subunit beta: QA635_12725.
7. Succinyl-CoA <=> Succinate. ATP + Succinate + CoA <=> ADP + Orthophosphate + Succinyl-CoA (R00405, EC 6.2.1.5). Catalysed by succinyl-CoA synthetase alpha subunit: sucD (QA635_02155); succinyl-CoA synthetase beta subunit: sucC (QA635_02145).
8. Succinate <=> Fumarate. Quinone + Succinate <=> Hydroquinone + Fumarate (R02164, EC 1.3.5.1). Catalysed by succinate dehydrogenase flavoprotein subunit: sdhA (QA635_01825); succinate dehydrogenase iron-sulfur subunit: QA635_01820; succinate dehydrogenase cytochrome b subunit: sdhC (QA635_01835); succinate dehydrogenase membrane anchor subunit: sdhD (QA635_01830).
9. Fumarate <=> (S)-Malate. (S)-Malate <=> Fumarate + H2O (R01082, EC 4.2.1.2). Catalysed by fumarate hydratase, class I: QA635_16465; fumarate hydratase, class II: fumC (QA635_13770).
10. (S)-Malate <=> Oxaloacetate. (S)-Malate + NAD+ <=> Oxaloacetate + NADH + H+ (R00342, EC 1.1.1.37). Catalysed by malate dehydrogenase: mdh (QA635_02140).

## Glyoxylate cycle (module M00012, complete in this genome)
1. Acetyl-CoA + Oxaloacetate <=> Citrate. Reaction R00351 (gltA, QA635_40565, QA635_40570), as in step 1 of module M00009.
2. Citrate => cis-Aconitate. Reaction R01325 (acnA), as in step 2 of module M00009.
3. cis-Aconitate => Isocitrate. Reaction R01900 (acnA), as in step 2 of module M00009.
4. Isocitrate => Glyoxylate. Isocitrate <=> Succinate + Glyoxylate (R00479, EC 4.1.3.1). Catalysed by isocitrate/methylisocitrate lyase: QA635_31350.
5. Acetyl-CoA + Glyoxylate => (S)-Malate. (S)-Malate + CoA <=> Acetyl-CoA + H2O + Glyoxylate (R00472, EC 2.3.3.9). Catalysed by malate synthase: QA635_37940. Alternatively: L-Malyl-CoA <=> Acetyl-CoA + Glyoxylate (R00473, EC 4.1.3.24). Catalysed by malyl-CoA/(S)-citramalyl-CoA lyase: QA635_20755. Then: L-Malyl-CoA + H2O <=> (S)-Malate + CoA (R10612). No gene is listed for this reaction.
6. (S)-Malate <=> Oxaloacetate. Reaction R00342 (mdh), as in step 10 of module M00009.

## Glycine cleavage system (module M00621, complete in this genome)
1. Glycine + Lipoylprotein <=> [Protein]-S8-aminomethyldihydrolipoyllysine + CO2 (R03425, EC 1.4.4.2). Catalysed by glycine cleavage system P protein (glycine dehydrogenase): gcvP (QA635_16665).
2. [Protein]-S8-aminomethyldihydrolipoyllysine + Tetrahydrofolate <=> Dihydrolipoylprotein + 5,10-Methylenetetrahydrofolate + Ammonia (R04125, EC 2.1.2.10). Catalysed by glycine cleavage system T protein (aminomethyltransferase): gcvT (QA635_16675).
3. Dihydrolipoylprotein => Lipoylprotein. Dihydrolipoylprotein + NAD+ <=> Lipoylprotein + NADH + H+ (R03815, EC 1.8.1.4). Catalysed by dihydrolipoyl dehydrogenase: lpdA.
4. From the substrate of step 2: Glycine + Tetrahydrofolate => Ammonia + 5,10-Methylenetetrahydrofolate. Glycine + Tetrahydrofolate + NAD+ <=> 5,10-Methylenetetrahydrofolate + Ammonia + CO2 + NADH + H+ (R01221, EC 1.4.1.27). Catalysed by glycine cleavage system P protein (glycine dehydrogenase): gcvP; dihydrolipoyl dehydrogenase: lpdA; glycine cleavage system T protein (aminomethyltransferase): gcvT; glycine cleavage system H protein: gcvH (QA635_16670).

## Serine biosynthesis, glycerate-3P => serine (module M00020, complete in this genome)
1. 3-Phospho-D-glycerate => 3-Phosphonooxypyruvate. 3-Phospho-D-glycerate + NAD+ <=> 3-Phosphonooxypyruvate + NADH + H+ (R01513, EC 1.1.1.95). Catalysed by D-3-phosphoglycerate dehydrogenase / 2-oxoglutarate reductase: serA (QA635_07065), QA635_07165, QA635_10130, QA635_12225, QA635_13695, QA635_22275, QA635_27330, QA635_28935, serA (QA635_31360).
2. 3-Phosphonooxypyruvate => O-Phospho-L-serine. O-Phospho-L-serine + 2-Oxoglutarate <=> 3-Phosphonooxypyruvate + L-Glutamate (R04173, EC 2.6.1.52). Catalysed by phosphoserine aminotransferase: QA635_07060.
3. O-Phospho-L-serine => L-Serine. O-Phospho-L-serine + H2O <=> L-Serine + Orthophosphate (R00582, EC 3.1.3.3). Catalysed by phosphoserine phosphatase: serB (QA635_13845).

## Propanoyl-CoA metabolism, propanoyl-CoA => succinyl-CoA (module M00741, complete in this genome)
1. Propanoyl-CoA => (S)-Methylmalonyl-CoA. ATP + Propanoyl-CoA + HCO3- <=> ADP + Orthophosphate + (S)-Methylmalonyl-CoA (R01859, EC 6.4.1.3). Catalysed by propionyl-CoA carboxylase alpha subunit: QA635_19420; propionyl-CoA carboxylase beta subunit: QA635_19080; acetyl-CoA/propionyl-CoA/long-chain acyl-CoA carboxylase, biotin carboxylase, biotin carboxyl carrier protein: QA635_32140.
2. (S)-Methylmalonyl-CoA => (R)-Methylmalonyl-CoA. (R)-Methylmalonyl-CoA <=> (S)-Methylmalonyl-CoA (R02765, EC 5.1.99.1). Catalysed by methylmalonyl-CoA/ethylmalonyl-CoA epimerase: mce (QA635_21020).
3. (R)-Methylmalonyl-CoA <=> Succinyl-CoA (R00833, EC 5.4.99.2). Catalysed by methylmalonyl-CoA mutase: QA635_28170, scpA (QA635_28180).

## Cysteine biosynthesis, serine => cysteine (module M00021, complete in this genome)
1. L-Serine => O-Acetyl-L-serine. L-Serine + Acetyl-CoA <=> O-Acetyl-L-serine + CoA (R00586, EC 2.3.1.30). Catalysed by serine O-acetyltransferase: cysE (QA635_17530), QA635_37160.
2. O-Acetyl-L-serine + Hydrogen sulfide => L-Cysteine. O-Acetyl-L-serine + Hydrogen sulfide <=> L-Cysteine + Acetate (R00897, EC 2.5.1.47). Catalysed by cysteine synthase: QA635_21715, cysK (QA635_22660), QA635_33530.

## CAM (Crassulacean acid metabolism), light (module M00169, complete in this genome)
1. (S)-Malate <=> Pyruvate + CO2. (S)-Malate + NADP+ <=> Pyruvate + CO2 + NADPH + H+ (R00216, EC 1.1.1.40). Catalysed by malate dehydrogenase (oxaloacetate-decarboxylating)(NADP+): QA635_24210.
2. Pyruvate => Phosphoenolpyruvate. ATP + Pyruvate + Orthophosphate <=> AMP + Phosphoenolpyruvate + Diphosphate (R00206, EC 2.7.9.1). Catalysed by pyruvate, orthophosphate dikinase: ppdK (QA635_12975).

## 3-Hydroxypropionate bi-cycle (module M00376, partly present)
1. Acetyl-CoA => Malonyl-CoA. ATP + Acetyl-CoA + HCO3- <=> ADP + Orthophosphate + Malonyl-CoA (R00742, EC 6.4.1.2). Catalysed by acetyl-CoA carboxylase, biotin carboxylase subunit: accC (QA635_23600), QA635_26405; acetyl-CoA carboxylase carboxyl transferase subunit alpha: QA635_40615; acetyl-CoA carboxylase carboxyl transferase subunit beta: accD (QA635_00435); acetyl-CoA carboxylase biotin carboxyl carrier protein: accB (QA635_23595); acetyl-CoA/propionyl-CoA/long-chain acyl-CoA carboxylase, biotin carboxylase, biotin carboxyl carrier protein: QA635_32140.
2. Malonyl-CoA => 3-Oxopropanoate. Reaction R00740. No gene is listed for this step.
3. 3-Oxopropanoate => 3-Hydroxypropanoate. Reaction R09289. No gene is listed for this step.
4. 3-Hydroxypropanoate => 3-Hydroxypropionyl-CoA. Reaction R09286. No gene is listed for this step.
5. 3-Hydroxypropionyl-CoA => Propenoyl-CoA. 3-Hydroxypropionyl-CoA <=> Propenoyl-CoA + H2O (R03045, EC 4.2.1.17). Catalysed by 3-hydroxyacyl-CoA dehydrogenase / enoyl-CoA hydratase / 3-hydroxybutyryl-CoA epimerase: QA635_10230, QA635_38565.
6. Propenoyl-CoA => Propanoyl-CoA. Reaction R00919. No gene is listed for this step.
7. Propanoyl-CoA => (S)-Methylmalonyl-CoA. Reaction R01859 (QA635_19420, QA635_19080, QA635_32140), as in step 1 of module M00741.
8. (S)-Methylmalonyl-CoA => (R)-Methylmalonyl-CoA. Reaction R02765 (mce), as in step 2 of module M00741.
9. (R)-Methylmalonyl-CoA => Succinyl-CoA. Reaction R00833 (QA635_28170, scpA), as in step 3 of module M00741.
10. Succinyl-CoA <=> Succinate. Reaction R00406. No gene is listed for this step.
11. Succinate <=> Fumarate. Reaction R02164 (sdhA, QA635_01820, sdhC, sdhD), as in step 8 of module M00009.
12. Fumarate <=> (S)-Malate. Reaction R01082 (QA635_16465, fumC), as in step 9 of module M00009.
13. (S)-Malate <=> L-Malyl-CoA. Reaction R00406. No gene is listed for this step.
14. L-Malyl-CoA <=> Acetyl-CoA + Glyoxylate. Reaction R00473 (QA635_20755), as in step 5 of module M00012.
15. From the product of step 6: Propanoyl-CoA <=> L-erythro-3-Methylmalyl-CoA. Propanoyl-CoA + Glyoxylate <=> L-erythro-3-Methylmalyl-CoA (R00934, EC 4.1.3.24). Catalysed by malyl-CoA/(S)-citramalyl-CoA lyase: QA635_20755.
16. L-erythro-3-Methylmalyl-CoA <=> 2-Methylfumaryl-CoA. Reaction R05076. No gene is listed for this step.
17. 2-Methylfumaryl-CoA => 3-Methylfumaryl-CoA. Reaction R09283. No gene is listed for this step.
18. 3-Methylfumaryl-CoA => (3S)-Citramalyl-CoA. 3-Methylfumaryl-CoA + H2O <=> (3S)-Citramalyl-CoA (R09282, EC 4.2.1.153). Catalysed by 3-methylfumaryl-CoA hydratase: QA635_11575.
19. (3S)-Citramalyl-CoA <=> Acetyl-CoA + Pyruvate (R00237, EC 4.1.3.25). Catalysed by malyl-CoA/(S)-citramalyl-CoA lyase: QA635_20755.

## Ethylmalonyl pathway (module M00373, partly present)
1. Acetyl-CoA <=> Acetoacetyl-CoA. 2 Acetyl-CoA <=> CoA + Acetoacetyl-CoA (R00238, EC 2.3.1.16, 2.3.1.9). Catalysed by acetyl-CoA C-acetyltransferase: QA635_07070, QA635_10225, QA635_11030, QA635_14505, QA635_19165, QA635_25300, QA635_25395, QA635_28850, QA635_33560, QA635_38570, QA635_39265, QA635_39595, QA635_40860.
2. Acetoacetyl-CoA <=> (R)-3-Hydroxybutanoyl-CoA. (R)-3-Hydroxybutanoyl-CoA + NADP+ <=> Acetoacetyl-CoA + NADPH + H+ (R01977, EC 1.1.1.36). Catalysed by acetoacetyl-CoA reductase: phbB (QA635_30575), phbB (QA635_40855).
3. (R)-3-Hydroxybutanoyl-CoA <=> Crotonoyl-CoA. (R)-3-Hydroxybutanoyl-CoA <=> Crotonoyl-CoA + H2O (R03027, EC 4.2.1.55). Catalysed by 3-hydroxybutyryl-CoA dehydratase: QA635_28355.
4. Crotonoyl-CoA => (2S)-Ethylmalonyl-CoA. (2S)-Ethylmalonyl-CoA + NADP+ <=> Crotonoyl-CoA + CO2 + NADPH + H+ (R09291, EC 1.3.1.85). Catalysed by crotonyl-CoA carboxylase/reductase: ccrA (QA635_32920).
5. (2S)-Ethylmalonyl-CoA <=> (2R)-Ethylmalonyl-CoA (R09979, EC 5.1.99.1). Catalysed by methylmalonyl-CoA/ethylmalonyl-CoA epimerase: mce.
6. (2R)-Ethylmalonyl-CoA => (2S)-Methylsuccinyl-CoA. Reaction R09292. No gene is listed for this step.
7. (2S)-Methylsuccinyl-CoA => 2-Methylfumaryl-CoA. Reaction R09293. No gene is listed for this step.
8. 2-Methylfumaryl-CoA <=> L-erythro-3-Methylmalyl-CoA. Reaction R05076. No gene is listed for this step.
9. L-erythro-3-Methylmalyl-CoA <=> Propanoyl-CoA + Glyoxylate. Reaction R00934 (QA635_20755), as in step 15 of module M00376.
10. Glyoxylate <=> L-Malyl-CoA. Reaction R00473 (QA635_20755), as in step 5 of module M00012.
11. L-Malyl-CoA => (S)-Malate. Reaction R10612. No gene is listed for this step.
12. From the product of step 9: Propanoyl-CoA => (S)-Methylmalonyl-CoA. Reaction R01859 (QA635_19420, QA635_19080, QA635_32140), as in step 1 of module M00741.
13. (S)-Methylmalonyl-CoA => (R)-Methylmalonyl-CoA. Reaction R02765 (mce), as in step 2 of module M00741.
14. (R)-Methylmalonyl-CoA => Succinyl-CoA. Reaction R00833 (QA635_28170, scpA), as in step 3 of module M00741.

## Reductive citrate cycle (Arnon-Buchanan cycle) (module M00173, partly present)
1. Acetyl-CoA <=> Pyruvate. 2 Reduced ferredoxin + Acetyl-CoA + CO2 + 2 H+ <=> 2 Oxidized ferredoxin + Pyruvate + CoA (R01196, EC 1.2.7.11). Catalysed by 2-oxoglutarate/2-oxoacid ferredoxin oxidoreductase subunit alpha: QA635_12730; 2-oxoglutarate/2-oxoacid ferredoxin oxidoreductase subunit beta: QA635_12725.
2. Pyruvate => Phosphoenolpyruvate. Reaction R00206 (ppdK), as in step 2 of module M00169.
3. Phosphoenolpyruvate => Oxaloacetate. Orthophosphate + Oxaloacetate <=> H2O + Phosphoenolpyruvate + CO2 (R00345, EC 4.1.1.31). Catalysed by phosphoenolpyruvate carboxylase: ppc (QA635_28750).
4. Oxaloacetate <=> (S)-Malate. Reaction R00342 (mdh), as in step 10 of module M00009.
5. (S)-Malate <=> Fumarate. Reaction R01082 (QA635_16465, fumC), as in step 9 of module M00009.
6. Fumarate <=> Succinate. Reaction R02164 (sdhA, QA635_01820, sdhC, sdhD), as in step 8 of module M00009.
7. Succinate <=> Succinyl-CoA. Reaction R00405 (sucD, sucC), as in step 7 of module M00009.
8. Succinyl-CoA <=> 2-Oxoglutarate. Reaction R01197 (QA635_12730, QA635_12725), as in the alternative to steps 4-5 of module M00009.
9. 2-Oxoglutarate <=> Isocitrate. Reaction R00267 (QA635_16695), as in step 3 of module M00009.
10. Isocitrate => cis-Aconitate. Reaction R01900 (acnA), as in step 2 of module M00009.
11. cis-Aconitate => Citrate. Reaction R01325 (acnA), as in step 2 of module M00009.
12. Citrate => (3S)-Citryl-CoA. Reaction R01322. No gene is listed for this step.
13. (3S)-Citryl-CoA => Oxaloacetate + Acetyl-CoA. Reaction R00354. No gene is listed for this step.

## Formaldehyde assimilation, serine pathway (module M00346, partly present)
1. Glycine => L-Serine. 5,10-Methylenetetrahydrofolate + Glycine + H2O <=> Tetrahydrofolate + L-Serine (R00945, EC 2.1.2.1). Catalysed by glycine hydroxymethyltransferase: glyA (QA635_20390), glyA (QA635_21280).
2. L-Serine => Hydroxypyruvate. L-Serine + Glyoxylate <=> Hydroxypyruvate + Glycine (R00588, EC 2.6.1.45). Catalysed by alanine-glyoxylate transaminase / serine-glyoxylate transaminase / serine-pyruvate transaminase: QA635_02555, QA635_15390, QA635_15400.
3. Hydroxypyruvate => D-Glycerate. Reaction R01388. No gene is listed for this step.
4. D-Glycerate => 2-Phospho-D-glycerate. D-Glycerate + ATP <=> 2-Phospho-D-glycerate + ADP (R08572, EC 2.7.1.165). Catalysed by glycerate 2-kinase: QA635_26515, QA635_39330.
5. 2-Phospho-D-glycerate <=> Phosphoenolpyruvate. Reaction R00658 (eno), as in step 9 of module M00001.
6. Phosphoenolpyruvate => Oxaloacetate. Reaction R00345 (ppc), as in step 3 of module M00173.
7. Oxaloacetate <=> (S)-Malate. Reaction R00342 (mdh), as in step 10 of module M00009.
8. (S)-Malate => L-Malyl-CoA. Reaction R01256. No gene is listed for this step.
9. L-Malyl-CoA <=> Glyoxylate. Reaction R00473 (QA635_20755), as in step 5 of module M00012.
10. Glyoxylate => Glycine. Reaction R00588 (QA635_02555, QA635_15390, QA635_15400), as in step 2 of module M00346.

## Photorespiration (module M00532, partly present)
1. D-Ribulose 1,5-bisphosphate => 2-Phosphoglycolate + 3-Phospho-D-glycerate. D-Ribulose 1,5-bisphosphate + Oxygen <=> 3-Phospho-D-glycerate + 2-Phosphoglycolate (R03140, EC 4.1.1.39). Catalysed by ribulose-bisphosphate carboxylase large chain: QA635_27175; ribulose-bisphosphate carboxylase small chain: QA635_27170.
2. 2-Phosphoglycolate => Glycolate. Reaction R01334. No gene is listed for this step.
3. Glycolate + Oxygen => Glyoxylate + Hydrogen peroxide. Reaction R00475. No gene is listed for this step.
4. Hydrogen peroxide => Oxygen. 2 Hydrogen peroxide <=> Oxygen + 2 H2O (R00009, EC 1.11.1.6). Catalysed by catalase: QA635_09605.
5. From the product of step 3: Glyoxylate + L-Glutamate => 2-Oxoglutarate + Glycine. Glycine + 2-Oxoglutarate <=> Glyoxylate + L-Glutamate (R00372, EC 2.6.1.44). Catalysed by alanine-glyoxylate transaminase / serine-glyoxylate transaminase / serine-pyruvate transaminase: QA635_02555, QA635_15390, QA635_15400.
  Alternative to step 5: Glyoxylate => Glycine. L-Alanine + Glyoxylate <=> Pyruvate + Glycine (R00369, EC 2.6.1.44). Catalysed by alanine-glyoxylate transaminase / serine-glyoxylate transaminase / serine-pyruvate transaminase: QA635_02555, QA635_15390, QA635_15400.
6. Glycine => L-Serine. Reaction R00945 (glyA), as in step 1 of module M00346.
7. L-Serine + Glyoxylate => Hydroxypyruvate + Glycine. Reaction R00588 (QA635_02555, QA635_15390, QA635_15400), as in step 2 of module M00346.
8. Hydroxypyruvate => D-Glycerate. Reaction R01388 or R01392. No gene is listed for this step.
9. D-Glycerate => 3-Phospho-D-glycerate. Reaction R01514. No gene is listed for this step.
10. From the product of step 7: Glycine => Ammonia. Reaction R01221 (gcvP, lpdA, gcvT, gcvH), as in step 4 of module M00621.

## Semi-phosphorylative Entner-Doudoroff pathway, gluconate => glycerate-3P (module M00308, partly present)
1. D-Gluconic acid => 2-Dehydro-3-deoxy-D-gluconate. Reaction R01538. No gene is listed for this step.
2. 2-Dehydro-3-deoxy-D-gluconate => 2-Dehydro-3-deoxy-6-phospho-D-gluconate. ATP + 2-Dehydro-3-deoxy-D-gluconate <=> ADP + 2-Dehydro-3-deoxy-6-phospho-D-gluconate (R01541, EC 2.7.1.45). Catalysed by 2-dehydro-3-deoxygluconokinase: QA635_25405.
3. 2-Dehydro-3-deoxy-6-phospho-D-gluconate <=> D-Glyceraldehyde 3-phosphate + Pyruvate (R05605, EC 4.1.2.14). Catalysed by 2-dehydro-3-deoxyphosphogluconate aldolase / (4S)-4-hydroxy-2-oxoglutarate aldolase: eda (QA635_25400).
4. D-Glyceraldehyde 3-phosphate <=> 3-Phospho-D-glyceroyl phosphate. Reaction R01061 (gap), as in step 3 of module M00165.
5. 3-Phospho-D-glyceroyl phosphate <=> 3-Phospho-D-glycerate. Reaction R01512 (QA635_37385), as in step 2 of module M00165.

## Further reactions
  4-Hydroxybutyryl-CoA <=> Crotonoyl-CoA. 4-Hydroxybutyryl-CoA <=> Crotonoyl-CoA + H2O (R10782, EC 4.2.1.120). Catalysed by 4-hydroxybutyryl-CoA dehydratase / vinylacetyl-CoA-Delta-isomerase: QA635_11525.
  Crotonoyl-CoA <=> (S)-3-Hydroxybutanoyl-CoA. (S)-3-Hydroxybutanoyl-CoA <=> Crotonoyl-CoA + H2O (R03026, EC 4.2.1.150, 4.2.1.17). Catalysed by short-chain-enoyl-CoA hydratase: QA635_21895; 3-hydroxyacyl-CoA dehydrogenase / enoyl-CoA hydratase / 3-hydroxybutyryl-CoA epimerase: QA635_10230, QA635_38565.
  (S)-3-Hydroxybutanoyl-CoA <=> Acetoacetyl-CoA. (S)-3-Hydroxybutanoyl-CoA + NAD+ <=> Acetoacetyl-CoA + NADH + H+ (R01975, EC 1.1.1.35). Catalysed by 3-hydroxyacyl-CoA dehydrogenase / enoyl-CoA hydratase / 3-hydroxybutyryl-CoA epimerase: QA635_10230, QA635_38565; 3-hydroxyacyl-CoA dehydrogenase: QA635_39275.
  (S)-Malate <=> Pyruvate. (S)-Malate + NAD+ <=> Pyruvate + CO2 + NADH + H+ (R00214, EC 1.1.1.38). Catalysed by malate dehydrogenase (oxaloacetate-decarboxylating): QA635_15805.
  Acetate <=> Acetyl phosphate. ATP + Acetate <=> ADP + Acetyl phosphate (R00315, EC 2.7.2.1). Catalysed by acetate kinase: QA635_21900.
  Acetate => Acetyl-CoA. ATP + Acetate + CoA <=> AMP + Diphosphate + Acetyl-CoA (R00235, EC 6.2.1.1). Catalysed by acetyl-CoA synthetase: acs (QA635_01445), QA635_25230, QA635_34040, QA635_35620.
  10-Formyltetrahydrofolate => 5,10-Methenyltetrahydrofolate. 5,10-Methenyltetrahydrofolate + H2O <=> 10-Formyltetrahydrofolate + H+ (R01655, EC 3.5.4.9). Catalysed by methylenetetrahydrofolate dehydrogenase (NADP+) / methenyltetrahydrofolate cyclohydrolase: folD (QA635_01585), QA635_19240.
  5,10-Methenyltetrahydrofolate => 5,10-Methylenetetrahydrofolate. 5,10-Methylenetetrahydrofolate + NADP+ <=> 5,10-Methenyltetrahydrofolate + NADPH (R01220, EC 1.5.1.5). Catalysed by methylenetetrahydrofolate dehydrogenase (NADP+) / methenyltetrahydrofolate cyclohydrolase: folD, QA635_19240.
  5,10-Methylenetetrahydrofolate => 5-Methyltetrahydrofolate. 5-Methyltetrahydrofolate + NAD+ <=> 5,10-Methylenetetrahydrofolate + NADH + H+ (R07168, EC 1.5.1.54). Catalysed by methylenetetrahydrofolate reductase (NADH): metF (QA635_38330).
  3-Oxopropanoate => Acetyl-CoA. 3-Oxopropanoate + CoA + NAD+ <=> Acetyl-CoA + CO2 + NADH + H+ (R00705, EC 1.2.1.18, 1.2.1.27). Catalysed by malonate-semialdehyde dehydrogenase (acetylating) / methylmalonate-semialdehyde dehydrogenase: QA635_14235, QA635_25250.
  3-Oxopropanoate => Acetyl-CoA. 3-Oxopropanoate + CoA + NADP+ <=> Acetyl-CoA + CO2 + NADPH + H+ (R00706, EC 1.2.1.18). Catalysed by malonate-semialdehyde dehydrogenase (acetylating) / methylmalonate-semialdehyde dehydrogenase: QA635_14235, QA635_25250.
  Oxaloacetate => Phosphoenolpyruvate. ATP + Oxaloacetate <=> ADP + Phosphoenolpyruvate + CO2 (R00341, EC 4.1.1.49). Catalysed by phosphoenolpyruvate carboxykinase (ATP): QA635_04595.
  D-Ribose 5-phosphate <=> 5-Phospho-alpha-D-ribose 1-diphosphate. ATP + D-Ribose 5-phosphate <=> AMP + 5-Phospho-alpha-D-ribose 1-diphosphate (R01049, EC 2.7.6.1). Catalysed by ribose-phosphate pyrophosphokinase: QA635_08075, QA635_35780.
  (Z)-But-2-ene-1,2,3-tricarboxylate <=> (2S,3R)-3-Hydroxybutane-1,2,3-tricarboxylate. (2S,3R)-3-Hydroxybutane-1,2,3-tricarboxylate <=> (Z)-But-2-ene-1,2,3-tricarboxylate + H2O (R04425, EC 4.2.1.99). Catalysed by aconitate hydratase A / 2-methylisocitrate dehydratase: acnA.
  Pyruvate => Acetyl-CoA. Pyruvate + CoA + NAD+ <=> Acetyl-CoA + CO2 + NADH + H+ (R00209, EC 1.2.1.104). Catalysed by pyruvate dehydrogenase E1 component subunit alpha: pdhA (QA635_21445); pyruvate dehydrogenase E1 component subunit beta: QA635_21450; pyruvate dehydrogenase E1 component: QA635_29360; dihydrolipoyl dehydrogenase: lpdA; pyruvate dehydrogenase E2 component (dihydrolipoyllysine-residue acetyltransferase): QA635_21460.
  Crotonoyl-CoA => Butanoyl-CoA. Butanoyl-CoA + NAD+ <=> Crotonoyl-CoA + NADH + H+ (R01171, EC 1.3.1.44). Catalysed by enoyl-[acyl-carrier protein] reductase / trans-2-enoyl-CoA reductase (NAD+): QA635_00290.
  (S)-3-Hydroxybutanoyl-CoA <=> Acetoacetyl-CoA. (S)-3-Hydroxybutanoyl-CoA + NADP+ <=> Acetoacetyl-CoA + NADPH + H+ (R01976, EC 1.1.1.157). Catalysed by 3-hydroxybutyryl-CoA dehydrogenase: QA635_05765, QA635_22605.
  2-Oxoglutarate => Succinyl-CoA. 2-Oxoglutarate + CoA + NAD+ <=> Succinyl-CoA + CO2 + NADH + H+ (R08549, EC 1.2.1.105). Catalysed by 2-oxoglutarate dehydrogenase E1 component: QA635_02160; dihydrolipoyl dehydrogenase: lpdA; 2-oxoglutarate dehydrogenase E2 component (dihydrolipoamide succinyltransferase): odhB.
  alpha-D-Glucose 6-phosphate <=> beta-D-Fructose 6-phosphate (R02740, EC 5.3.1.9). Catalysed by transaldolase / glucose-6-phosphate isomerase: QA635_12690.
  L-Serine => Ammonia + Pyruvate. L-Serine <=> Pyruvate + Ammonia (R00220, EC 4.3.1.19). Catalysed by threonine dehydratase: ilvA (QA635_12170), QA635_13860, QA635_15965, QA635_41425.
  Ammonia => Carbamoyl phosphate. ATP + Ammonia + HCO3- <=> ADP + Carbamoyl phosphate + H2O (R00150, EC 2.7.2.2). Catalysed by carbamate kinase: arcC (QA635_09490).
  Formate => CO2. Formate + NAD+ <=> H+ + CO2 + NADH (R00519, EC 1.17.1.9). Catalysed by formate dehydrogenase major subunit: QA635_08105, fdhF (QA635_14140), QA635_26230, fdhF (QA635_27580); formate dehydrogenase iron-sulfur subunit: fdh3B (QA635_08110), fdh3B (QA635_26225), QA635_27575; formate dehydrogenase subunit delta: QA635_27590; formate dehydrogenase subunit gamma: QA635_08115, QA635_26220, QA635_27570; formate dehydrogenase beta subunit: QA635_14135.
  D-Gluconic acid => 6-Phospho-D-gluconate. ATP + D-Gluconic acid <=> ADP + 6-Phospho-D-gluconate (R01737, EC 2.7.1.12). Catalysed by gluconokinase: QA635_12670.
  Formaldehyde => Formate. S-Formylglutathione + H2O <=> Formate + Glutathione (R00527, EC 3.1.2.12). Catalysed by S-formylglutathione hydrolase: fghA (QA635_14730).
  Formaldehyde => Formate. Glutathione + Formaldehyde <=> S-(Hydroxymethyl)glutathione (R06982, EC 4.4.1.22). Catalysed by S-(hydroxymethyl)glutathione synthase: gfa (QA635_14770).
  Formaldehyde => Formate. S-(Hydroxymethyl)glutathione + NAD+ <=> S-Formylglutathione + NADH + H+ (R06983, EC 1.1.1.284). Catalysed by S-(hydroxymethyl)glutathione dehydrogenase / alcohol dehydrogenase: QA635_14765, QA635_27395, QA635_39630.
  Formamide => Formate + Ammonia. Formamide + H2O <=> Formate + Ammonia (R00524, EC 3.5.1.49). Catalysed by formamidase: QA635_26950; formamidase: QA635_30035.
  Links beta-D-Glucose and D-Glucono-1,5-lactone. beta-D-Glucose + NAD+ <=> D-Glucono-1,5-lactone + NADH + H+ (R01520, EC 1.1.1.47). Catalysed by glucose 1-dehydrogenase: QA635_10005.
  D-Glucono-1,5-lactone => D-Gluconic acid. D-Glucono-1,5-lactone + H2O <=> D-Gluconic acid (R01519, EC 3.1.1.17). Catalysed by gluconolactonase: QA635_09630, QA635_10215, QA635_10645, QA635_28745, QA635_29350, QA635_29435.
  Links beta-D-Glucose and D-Glucono-1,5-lactone. beta-D-Glucose + NADP+ <=> D-Glucono-1,5-lactone + NADPH + H+ (R01521, EC 1.1.1.47). Catalysed by glucose 1-dehydrogenase: QA635_10005.

## Modules complete in this genome
  Serine biosynthesis, glycerate-3P => serine (M00020)
  Cysteine biosynthesis, serine => cysteine (M00021)
  Citrate cycle, first carbon oxidation, oxaloacetate => 2-oxoglutarate (M00010)
  Citrate cycle, second carbon oxidation, 2-oxoglutarate => oxaloacetate (M00011)
  Glyoxylate cycle (M00012)
  Glycolysis, core module involving three-carbon compounds (M00002)
  Pentose phosphate pathway (Pentose phosphate cycle) (M00004)
  PRPP biosynthesis, ribose-5P => PRPP (M00005)
  Pentose phosphate pathway, oxidative phase, glucose-6P => ribulose-5P (M00006)
  Glycolysis (Embden-Meyerhof pathway), glucose => pyruvate (M00001)
  Pentose phosphate pathway, non-oxidative phase, fructose-6P => ribose-5P (M00007)
  Citrate cycle (TCA cycle, Krebs cycle) (M00009)
  Propanoyl-CoA metabolism, propanoyl-CoA => succinyl-CoA (M00741)
  Glycine cleavage system (M00621)
  CAM (Crassulacean acid metabolism), dark (M00168)
  Pyruvate oxidation, pyruvate => acetyl-CoA (M00307)
  Reductive pentose phosphate cycle (Calvin cycle) (M00165)
  CAM (Crassulacean acid metabolism), light (M00169)
